Methionine and cysteine metabolism in Salmonella enterica subsp enterica serovar Newport str CVM 35199
Subsystem of AGORA2 Salmonella enterica subsp enterica serovar Newport str CVM 35199, a genome-scale metabolic model of Salmonella enterica subsp enterica serovar Newport str CVM 35199, version 2.01. It holds 29 reactions and 37 genes.

reaction | equation | compartment | EC | gene rule | PMID
5MTHCYST: Methyltransferase | 5 Methyltetrahydropteroyltri L glutamate + S-Adenosyl-L-homocysteine + H+ <-> S-Adenosyl-L-methionine + Tetrahydropteroyltri L glutamate | cytosol | 2.1.1.- | SEEN199_RS24325 or WP_000154182.1 | -
AMTH3A3CPT: S-adenosyl-L-methionine:S-adenosyl-L-methionine 3-amino-3-carboxypropyltransferase | 3 S-Adenosyl-L-methionine <-> 3 5-Methylthioadenosine + 4 H+ + Nicotianamine | cytosol | - | WP_001667890.1 or SEEN199_RS30465 | -
AHC: Adenosylhomocysteinase | S-Adenosyl-L-homocysteine + H2O <-> Adenosine + L-homocysteine | cytosol | 3.3.1.1 | WP_001007166.1 | -
CYSTS: Cystathionine Beta-Synthase | L-homocysteine + L-serine -> L-cystathionine + H2O | cytosol | 4.2.1.22 | 789643.3.1325_5.peg or 789643.3.2530_7.peg | -
CYSTL: cystathionine b-lyase | L-cystathionine + H2O -> L-homocysteine + Ammonium + Pyruvate | cytosol | 4.4.1.8 | WP_000130262.1 or SEEN199_RS32940 | -
METS: Methionine Synthase | 5-Methyltetrahydrofolate + L-homocysteine -> H+ + L-methionine + 5,6,7,8-Tetrahydrofolate | cytosol | 2.1.1.13 | 789643.3.3638.peg | -
METAT: Methionine Adenosyltransferase | ATP + H2O + L-methionine -> S-Adenosyl-L-methionine + phosphate + Diphosphate | cytosol | 2.5.1.6 | SEEN199_RS33300 | -
METGL: methionine g lyase | H2O + L-methionine -> 2-Oxobutanoate + Methanethiol + Ammonium | cytosol | 4.4.1.11 | SEEN199_RS27065 | -
SHSL4r: O-succinylhomoserine lyase (elimination), reversible | H2O + O-Succinyl-L-homoserine <-> 2-Oxobutanoate + H+ + Ammonium + Succinate | cytosol | 4.2.99.9 | SEEN199_RS42755 or WP_000197216.1 or SEEN199_RS25365 | -
SHSL1r: O-succinylhomoserine lyase reversible | L-cysteine + O-Succinyl-L-homoserine <-> L-cystathionine + H+ + Succinate | cytosol | 4.2.99.9 | SEEN199_RS42755 or SEEN199_RS25365 or WP_000197216.1 | -
METML: L-methionine methanethiol-lyase | L-methionine <-> 2-Aminobut-2-enoate + Methanethiol | cytosol | - | SEEN199_RS27065 | -
METSOXR1r: L-methionine-S-oxide reductase, reversible | L-Methionine Sulfoxide + Reduced thioredoxin <-> H2O + L-methionine + Oxidized thioredoxin | cytosol | 1.8.4.13, 1.8.4.14 | SEEN199_RS40125 | -
CYSS3r: cysteine synthase (Thiosulfate) | O-Acetyl-L-serine + Reduced thioredoxin + thiosulfate(2-) <-> Acetate + L-cysteine + H+ + Sulfite + Oxidized thioredoxin | cytosol | 2.5.1.47 | WP_001667890.1 or SEEN199_RS30465 | -
CYSDS: Cysteine Desulfhydrase | L-cysteine + H2O -> Hydrogen sulfide + Ammonium + Pyruvate | cytosol | 4.4.1.1 | SEEN199_RS32940 or WP_000130262.1 | -
CYSS: cysteine synthase | O-Acetyl-L-serine + Hydrogen sulfide -> Acetate + L-cysteine + H+ | cytosol | 2.5.1.47 | 789643.3.1325_5.peg or 789643.3.2530_7.peg | -
CYSTA: Cysteine Transaminase | 2-Oxoglutarate + L-cysteine <-> L-glutamate + 3-mercaptopyruvate | cytosol | 2.6.1.1, 2.6.1.3 | WP_000612080.1 | -
UNK3: 2-keto-4-methylthiobutyrate transamination | 2-keto-4-methylthiobutyrate + L-glutamate -> 2-Oxoglutarate + L-methionine | cytosol | 2.6.1.5, 2.6.1.57 | SEEN199_RS35400 | -
HMR_6515: 3-Mercaptopyruvate:Cyanide Sulfurtransferase | 3-mercaptopyruvate + Sulfite -> Pyruvate + thiosulfate(2-) | cytosol | 2.8.1.2 | SEEN199_RS28630 or WP_000090729.1 | -
SLBSL: 3-sulfolactate bisulfite-lyase | 3-Sulfolactate <-> H+ + Pyruvate + Sulfite | cytosol | - | WP_001237787.1 or SEEN199_RS45290 | -
MCLOR: 3-Mercaptolactate:NAD+ Oxidoreductase | 3-Mercaptolactate + NAD+ <-> H+ + 3-mercaptopyruvate + NADH | cytosol | 1.1.1.27 | SEEN199_RS29530 | -
MCPST: 3-Mercaptopyruvate Sulfurtransferase | hydrogen cyanide + 3-mercaptopyruvate -> H+ + Pyruvate + thiocyanate | cytosol | 2.8.1.2 | SEEN199_RS28630 or WP_000090729.1 | -
METB1: O-Acetyl-L-homoserine succinate-lyase (adding cysteine) | O-Acetyl-L-homoserine + L-cysteine -> Acetate + L-cystathionine + H+ | cytosol | 2.5.1.48 | 789643.3.242.peg | -
MTHPTGHM: 5 methyltetrahydropteroyltriglutamate homocysteine S methyltransferase | 5 Methyltetrahydropteroyltri L glutamate + L-homocysteine -> L-methionine + Tetrahydropteroyltri L glutamate | cytosol | 2.1.1.14 | 789643.3.27_18.peg | -
AHCYSNS_r: S-adenosylhomocysteine nucleosidase reversible | S-Adenosyl-L-homocysteine + H2O <-> Adenine + S-Ribosyl-L-homocysteine | cytosol | 3.2.2.9 | SEEN199_RS44955 and SEEN199_RS44955 | -
RHCCE: S-ribosylhomocysteine cleavage enzyme | S-Ribosyl-L-homocysteine -> 4,5-dihydroxy-2,3-pentanedione + L-homocysteine | cytosol | 4.4.1.21 | SEEN199_RS26290 or WP_001130194.1 | -
HSST: homoserine O-succinyltransferase | L-homoserine + Succinyl-CoA -> CoA + O-Succinyl-L-homoserine | cytosol | 2.3.1.46 | 789643.3.3646.peg | -
RE3009C | Phosphoadenosine phosphosulfate + Reduced thioredoxin -> 2 H+ + adenosine 3,5-bismonophosphate(4-) + Sulfite + Oxidized thioredoxin | cytosol | - | (SEEN199_RS29125 and unknown gene) or WP_000534681.1 | -
SERATi: Serine acetyltransferase (EC 2.3.1.30) | Acetyl-CoA + L-serine -> O-Acetyl-L-serine + CoA | cytosol | 2.3.1.30 | 789643.3.1134_1.peg | -
r0060: L-Serine Ammonia-Lyase Ec:4.3.1.17 | L-serine -> Ammonium + Pyruvate | cytosol | 4.3.1.17 | WP_000622079.1 or ((SEEN199_RS31665 or SEEN199_RS33900 or SEEN199_RS32545 or SEEN199_RS28325) and (SEEN199_RS32545 or SEEN199_RS28325 or SEEN199_RS31665 or SEEN199_RS33900)) | -